# Nucleotide metabolism - Lolium rigidum (rigid ryegrass)
KEGG pathway lrd01232
Organism: Lolium rigidum (rigid ryegrass) (Eukaryotes > Plants > Monocots > Grass family)
Projected from a reference pathway through KEGG orthologs, so not all of it need apply to this organism.
Class: Pathway map

[Deoxyribonucleotide biosynthesis, ADP/GDP/CDP/UDP => dATP/dGTP/dCTP/dUTP (module M00053, complete in this genome)]
1. ADP => dADP. dADP + Thioredoxin disulfide + H2O <=> Thioredoxin + ADP (R02017, EC 1.17.4.1). Catalysed by ribonucleoside-diphosphate reductase subunit M1: 124669991, 124681805, 124688827, 124688835; ribonucleoside-diphosphate reductase subunit M2: 124673029, 124675296, 124678627.
2. dADP <=> dATP. ATP + dADP <=> ADP + dATP (R01137, EC 2.7.4.6). Catalysed by nucleoside-diphosphate kinase: 124648080, 124652387, 124654352, 124670324, 124708896.
3. New starting compound: GDP => dGDP. dGDP + Thioredoxin disulfide + H2O <=> GDP + Thioredoxin (R02019, EC 1.17.4.1). Catalysed by ribonucleoside-diphosphate reductase subunit M1: 124669991, 124681805, 124688827, 124688835; ribonucleoside-diphosphate reductase subunit M2: 124673029, 124675296, 124678627.
4. dGDP <=> dGTP. ATP + dGDP <=> ADP + dGTP (R01857, EC 2.7.4.6). Catalysed by nucleoside-diphosphate kinase: 124648080, 124652387, 124654352, 124670324, 124708896.
5. New starting compound: CDP => dCDP. dCDP + Thioredoxin disulfide + H2O <=> Thioredoxin + CDP (R02024, EC 1.17.4.1). Catalysed by ribonucleoside-diphosphate reductase subunit M1: 124669991, 124681805, 124688827, 124688835; ribonucleoside-diphosphate reductase subunit M2: 124673029, 124675296, 124678627.
6. dCDP <=> dCTP. ATP + dCDP <=> ADP + dCTP (R02326, EC 2.7.4.6). Catalysed by nucleoside-diphosphate kinase: 124648080, 124652387, 124654352, 124670324, 124708896.
7. New starting compound: UDP <=> dUDP. dUDP + Thioredoxin disulfide + H2O <=> Thioredoxin + UDP (R02018, EC 1.17.4.1). Catalysed by ribonucleoside-diphosphate reductase subunit M1: 124669991, 124681805, 124688827, 124688835; ribonucleoside-diphosphate reductase subunit M2: 124673029, 124675296, 124678627.
8. dUDP <=> dUTP. ATP + dUDP <=> ADP + dUTP (R02331, EC 2.7.4.6). Catalysed by nucleoside-diphosphate kinase: 124648080, 124652387, 124654352, 124670324, 124708896.

[Pyrimidine deoxyribonucleotide biosynthesis, UDP => dTTP (module M00938, complete in this genome)]
1. UDP <=> dUDP. Reaction R02018 (124669991, 124681805, 124688827, 124688835, 124673029, 124675296, 124678627), as in step 7 of module M00053.
2. dUDP <=> dUTP. Reaction R02331 (124648080, 124652387, 124654352, 124670324, 124708896), as in step 8 of module M00053.
3. dUTP => dUMP. dUTP + H2O <=> dUMP + Diphosphate (R02100, EC 3.6.1.23). Catalysed by dUTP diphosphatase: 124655600, 124655835, 124699975, 124700049.
4. dUMP => dTMP. dUMP + 5,10-Methylenetetrahydrofolate <=> Dihydrofolate + dTMP (R02101, EC 2.1.1.45). Catalysed by dihydrofolate reductase / thymidylate synthase: 124651986, 124653628, 124669467, 124672258, 124686829, 124686834.
5. dTMP => dTDP. ATP + dTMP <=> ADP + dTDP (R02094, EC 2.7.4.9). Catalysed by dTMP kinase: 124673511, 124673512.
6. dTDP <=> dTTP. ATP + dTDP <=> ADP + dTTP (R02093, EC 2.7.4.6). Catalysed by nucleoside-diphosphate kinase: 124648080, 124652387, 124654352, 124670324, 124708896.

[Guanine ribonucleotide biosynthesis, IMP => GDP,GTP (module M00050, complete in this genome)]
1. IMP => Xanthosine 5'-phosphate. IMP + NAD+ + H2O <=> Xanthosine 5'-phosphate + NADH + H+ (R01130, EC 1.1.1.205). Catalysed by IMP dehydrogenase: 124680477, 124704448.
2. Xanthosine 5'-phosphate => GMP. ATP + Xanthosine 5'-phosphate + Ammonia <=> AMP + Diphosphate + GMP (R01230, EC 6.3.5.2). Catalysed by GMP synthase (glutamine-hydrolysing): 124685319. Alternatively: ATP + Xanthosine 5'-phosphate + L-Glutamine + H2O <=> AMP + Diphosphate + GMP + L-Glutamate (R01231, EC 6.3.5.2). Catalysed by GMP synthase (glutamine-hydrolysing): 124685319.
3. GMP <=> GDP. ATP + GMP <=> ADP + GDP (R00332, EC 2.7.4.8). Catalysed by guanylate kinase: 124652742, 124655055, 124672698, 124682073, 124703045, 124703047.
4. GDP <=> GTP. ATP + GDP <=> ADP + GTP (R00330, EC 2.7.4.6). Catalysed by nucleoside-diphosphate kinase: 124648080, 124652387, 124654352, 124670324, 124708896.

[Pyrimidine ribonucleotide biosynthesis, UMP => UDP/UTP,CDP/CTP (module M00052, complete in this genome)]
1. UMP <=> UDP. ATP + UMP <=> ADP + UDP (R00158, EC 2.7.4.14, 2.7.4.22). Catalysed by uridylate kinase: 124662110, 124662232; UMP-CMP kinase: 124660992, 124665642, 124671229, 124671524, 124671539, 124673808, 124674970, 124675124, 124676487.
2. UDP <=> UTP. ATP + UDP <=> ADP + UTP (R00156, EC 2.7.4.6). Catalysed by nucleoside-diphosphate kinase: 124648080, 124652387, 124654352, 124670324, 124708896.
3. UTP => CTP. ATP + UTP + Ammonia <=> ADP + Orthophosphate + CTP (R00571, EC 6.3.4.2). Catalysed by CTP synthase: 124649432, 124651223, 124652214, 124660484, 124667499, 124702856, 124706956, 124706967, 124707069. Alternatively: ATP + UTP + L-Glutamine + H2O <=> ADP + Orthophosphate + CTP + L-Glutamate (R00573, EC 6.3.4.2). Catalysed by CTP synthase: 124649432, 124651223, 124652214, 124660484, 124667499, 124702856, 124706956, 124706967, 124707069.
4. CTP <=> CDP. ATP + CDP <=> ADP + CTP (R00570, EC 2.7.4.6). Catalysed by nucleoside-diphosphate kinase: 124648080, 124652387, 124654352, 124670324, 124708896.

[Adenine ribonucleotide biosynthesis, IMP => ADP,ATP (module M00049, complete in this genome)]
1. IMP => N6-(1,2-Dicarboxyethyl)-AMP. GTP + IMP + L-Aspartate <=> GDP + Orthophosphate + N6-(1,2-Dicarboxyethyl)-AMP (R01135, EC 6.3.4.4). Catalysed by adenylosuccinate synthase: 124697152, 124697153, 124701567, 124701573.
2. N6-(1,2-Dicarboxyethyl)-AMP => AMP. N6-(1,2-Dicarboxyethyl)-AMP <=> Fumarate + AMP (R01083, EC 4.3.2.2). Catalysed by adenylosuccinate lyase: 124681667, 124702348.
3. AMP <=> ADP. ATP + AMP <=> 2 ADP (R00127, EC 2.7.4.3). Catalysed by adenylate kinase: 124670463, 124675014, 124681313, 124683108, 124683209, 124685411, 124691259, 124691304, 124695181, 124695212, 124696034; adenylate kinase: 124654365.
4. ADP <=> ATP. ATP + NDP <=> ADP + Nucleoside triphosphate (R00331, EC 2.7.4.6). Catalysed by nucleoside-diphosphate kinase: 124648080, 124652387, 124654352, 124670324, 124708896.

[Adenine ribonucleotide degradation, AMP => Urate (module M00958, partly present)]
1. AMP => IMP. AMP + H2O <=> IMP + Ammonia (R00181, EC 3.5.4.6). Catalysed by AMP deaminase: 124673743, 124673874, 124706361, 124706368.
2. IMP => Inosine. IMP + H2O <=> Inosine + Orthophosphate (R01126, EC 3.1.3.5). Catalysed by 5'/3'-nucleotidase: 124665406, 124677566.
3. From the substrate of step 1: AMP => Adenosine. AMP + H2O <=> Adenosine + Orthophosphate (R00183, EC 3.1.3.5). Catalysed by 5'/3'-nucleotidase: 124665406, 124677566.
4. Adenosine => Inosine. Reaction R01560. No gene is listed for this step.
5. Inosine <=> Hypoxanthine. Reaction R01863. No gene is listed for this step.
6. Hypoxanthine => Xanthine. Hypoxanthine + NAD+ + H2O <=> Xanthine + NADH + H+ (R01768, EC 1.17.1.4). Catalysed by xanthine dehydrogenase/oxidase: 124695835, 124703440. Alternatively: Hypoxanthine + Oxygen + H2O <=> Xanthine + Hydrogen peroxide (R01769, EC 1.17.3.2). Catalysed by xanthine dehydrogenase/oxidase: 124695835, 124703440.
7. Xanthine => Urate. Xanthine + NAD+ + H2O <=> Urate + NADH + H+ (R02103, EC 1.17.1.4). Catalysed by xanthine dehydrogenase/oxidase: 124695835, 124703440. Alternatively: Xanthine + H2O + Oxygen <=> Urate + Hydrogen peroxide (R02107, EC 1.17.3.2). Catalysed by xanthine dehydrogenase/oxidase: 124695835, 124703440.

[Further reactions]
* GMP => Guanosine. GMP + H2O <=> Guanosine + Orthophosphate (R01227, EC 3.1.3.5). Catalysed by 5'/3'-nucleotidase: 124665406, 124677566.
* ADP => AMP. ADP + H2O <=> AMP + Orthophosphate (R00122, EC 3.6.1.5). Catalysed by apyrase: 124682549, 124702510; apyrase: 124647286, 124649011, 124649809, 124672972, 124673422, 124674141, 124675726, 124681545, 124702375.
* Adenine <=> AMP. AMP + Diphosphate <=> Adenine + 5-Phospho-alpha-D-ribose 1-diphosphate (R00190, EC 2.4.2.7). Catalysed by adenine phosphoribosyltransferase: 124652832, 124671595, 124687722, 124692667, 124700267.
* Hypoxanthine => IMP. IMP + Diphosphate <=> Hypoxanthine + 5-Phospho-alpha-D-ribose 1-diphosphate (R01132, EC 2.4.2.8). Catalysed by hypoxanthine phosphoribosyltransferase: 124647439, 124708233.
* GDP => GMP. GDP + H2O <=> GMP + Orthophosphate (R00328, EC 3.6.1.5). Catalysed by apyrase: 124682549, 124702510; apyrase: 124647286, 124649011, 124649809, 124672972, 124673422, 124674141, 124675726, 124681545, 124702375.
* dGMP => Deoxyguanosine. dGMP + H2O <=> Deoxyguanosine + Orthophosphate (R01968, EC 3.1.3.5, 3.1.3.89). Catalysed by 5'/3'-nucleotidase: 124665406, 124677566; 5'-deoxynucleotidase: 124665503, 124674340, 124687987, 124691843.
* Guanine => GMP. GMP + Diphosphate <=> Guanine + 5-Phospho-alpha-D-ribose 1-diphosphate (R01229, EC 2.4.2.8). Catalysed by hypoxanthine phosphoribosyltransferase: 124647439, 124708233.
* dGMP <=> dGDP. ATP + dGMP <=> ADP + dGDP (R02090, EC 2.7.4.8). Catalysed by guanylate kinase: 124652742, 124655055, 124672698, 124682073, 124703045, 124703047.
* CDP => CMP. CDP + H2O <=> CMP + Orthophosphate (R00514, EC 3.6.1.5). Catalysed by apyrase: 124682549, 124702510; apyrase: 124647286, 124649011, 124649809, 124672972, 124673422, 124674141, 124675726, 124681545, 124702375.
* Uracil => UMP. UMP + Diphosphate <=> Uracil + 5-Phospho-alpha-D-ribose 1-diphosphate (R00966, EC 2.4.2.9). Catalysed by uracil phosphoribosyltransferase: 124647145, 124647353, 124707574, 124707589.
* UMP => Uridine. UMP + H2O <=> Uridine + Orthophosphate (R00963, EC 3.1.3.5). Catalysed by 5'/3'-nucleotidase: 124665406, 124677566.
* Uridine => UMP. ATP + Uridine <=> ADP + UMP (R00964, EC 2.7.1.48). Catalysed by uridine kinase: 124651416, 124652073, 124660182, 124692156, 124692965, 124703546.
* Uridine => UMP. GTP + Uridine <=> GDP + UMP (R00968, EC 2.7.1.48). Catalysed by uridine kinase: 124651416, 124652073, 124660182, 124692156, 124692965, 124703546.
* Uridine => Uracil. Uridine + H2O <=> Uracil + D-Ribose (R01080, EC 3.2.2.3). Catalysed by uridine nucleosidase: 124654591, 124660630, 124664262, 124665717.
* CMP => Cytidine. CMP + H2O <=> Cytidine + Orthophosphate (R00511, EC 3.1.3.5, 3.1.3.91). Catalysed by 5'/3'-nucleotidase: 124665406, 124677566; 7-methylguanosine nucleotidase: 124653952, 124699908.
* Cytidine => CMP. ATP + Cytidine <=> ADP + CMP (R00513, EC 2.7.1.48). Catalysed by uridine kinase: 124651416, 124652073, 124660182, 124692156, 124692965, 124703546.
* CMP <=> CDP. ATP + CMP <=> ADP + CDP (R00512, EC 2.7.4.14). Catalysed by UMP-CMP kinase: 124660992, 124665642, 124671229, 124671524, 124671539, 124673808, 124674970, 124675124, 124676487.
* Cytidine => CMP. GTP + Cytidine <=> GDP + CMP (R00517, EC 2.7.1.48). Catalysed by uridine kinase: 124651416, 124652073, 124660182, 124692156, 124692965, 124703546.
* Cytidine => Uridine. Cytidine + H2O <=> Uridine + Ammonia (R01878, EC 3.5.4.5). Catalysed by cytidine deaminase: 124663801, 124666926.
* dCTP => dCMP. dCTP + H2O <=> dCMP + Diphosphate (R01668, EC 3.6.1.12). Catalysed by dCTP diphosphatase: 124678036, 124678138, 124678259, 124687192, 124687704.
* dCMP => dUMP. dCMP + H2O <=> dUMP + Ammonia (R01663, EC 3.5.4.12). Catalysed by dCMP deaminase: 124667974, 124668427.
* dUMP => dUDP. ATP + dUMP <=> ADP + dUDP (R02098, EC 2.7.4.9). Catalysed by dTMP kinase: 124673511, 124673512.
* dUMP => Deoxyuridine. dUMP + H2O <=> Deoxyuridine + Orthophosphate (R02102, EC 3.1.3.5, 3.1.3.89). Catalysed by 5'/3'-nucleotidase: 124665406, 124677566; 5'-deoxynucleotidase: 124665503, 124674340, 124687987, 124691843.
* Deoxyuridine => dUMP. ATP + Deoxyuridine <=> ADP + dUMP (R02099, EC 2.7.1.21). Catalysed by thymidine kinase: 124698677, 124703436.
* dCMP => Deoxycytidine. dCMP + H2O <=> Deoxycytidine + Orthophosphate (R01664, EC 3.1.3.5, 3.1.3.89). Catalysed by 5'/3'-nucleotidase: 124665406, 124677566; 5'-deoxynucleotidase: 124665503, 124674340, 124687987, 124691843.
* dCMP <=> dCDP. ATP + dCMP <=> ADP + dCDP (R01665, EC 2.7.4.14). Catalysed by UMP-CMP kinase: 124660992, 124665642, 124671229, 124671524, 124671539, 124673808, 124674970, 124675124, 124676487.
* Deoxycytidine => Deoxyuridine. Deoxycytidine + H2O <=> Deoxyuridine + Ammonia (R02485, EC 3.5.4.5). Catalysed by cytidine deaminase: 124663801, 124666926.
* dTMP => Thymidine. dTMP + H2O <=> Thymidine + Orthophosphate (R01569, EC 3.1.3.5, 3.1.3.89). Catalysed by 5'/3'-nucleotidase: 124665406, 124677566; 5'-deoxynucleotidase: 124665503, 124674340, 124687987, 124691843.
* Thymidine => dTMP. ATP + Thymidine <=> ADP + dTMP (R01567, EC 2.7.1.21). Catalysed by thymidine kinase: 124698677, 124703436.
* dTDP => dTMP. dTDP + H2O <=> dTMP + Orthophosphate (R02092, EC 3.6.1.5). Catalysed by apyrase: 124682549, 124702510; apyrase: 124647286, 124649011, 124649809, 124672972, 124673422, 124674141, 124675726, 124681545, 124702375.
* dTTP => dTDP. dTTP + H2O <=> dTDP + Orthophosphate (R02095, EC 3.6.1.5). Catalysed by apyrase: 124682549, 124702510; apyrase: 124647286, 124649011, 124649809, 124672972, 124673422, 124674141, 124675726, 124681545, 124702375.
* dTTP => dTMP. dTTP + H2O <=> dTMP + Diphosphate (R11323, EC 3.6.1.9). Catalysed by ectonucleotide pyrophosphatase/phosphodiesterase family member 1/3: 124664908, 124670070, 124670147, 124678945.
* Adenosine <=> AMP. ATP + Adenosine <=> ADP + AMP (R00185, EC 2.7.1.20). Catalysed by adenosine kinase: 124673946, 124675501, 124692573, 124692589.
* Xanthine => Xanthosine 5'-phosphate. Xanthosine 5'-phosphate + Diphosphate <=> Xanthine + 5-Phospho-alpha-D-ribose 1-diphosphate (R02142, EC 2.4.2.8). Catalysed by hypoxanthine phosphoribosyltransferase: 124647439, 124708233.
* Xanthosine 5'-phosphate => Xanthosine. Xanthosine 5'-phosphate + H2O <=> Xanthosine + Orthophosphate (R02719, EC 3.1.3.5). Catalysed by 5'/3'-nucleotidase: 124665406, 124677566.
* ATP => ADP. ATP + H2O <=> ADP + Orthophosphate (R00086, EC 3.6.1.5). Catalysed by apyrase: 124682549, 124702510; apyrase: 124647286, 124649011, 124649809, 124672972, 124673422, 124674141, 124675726, 124681545, 124702375.
* ATP => AMP. ATP + H2O <=> AMP + Diphosphate (R00087, EC 3.6.1.9). Catalysed by ectonucleotide pyrophosphatase/phosphodiesterase family member 1/3: 124664908, 124670070, 124670147, 124678945.
* GTP => GDP. GTP + H2O <=> GDP + Orthophosphate (R00335, EC 3.6.1.5). Catalysed by apyrase: 124682549, 124702510; apyrase: 124647286, 124649011, 124649809, 124672972, 124673422, 124674141, 124675726, 124681545, 124702375.
* GTP => GMP. GTP + H2O <=> GMP + Diphosphate (R00426, EC 3.6.1.9). Catalysed by ectonucleotide pyrophosphatase/phosphodiesterase family member 1/3: 124664908, 124670070, 124670147, 124678945.
* UTP => UDP. UTP + H2O <=> UDP + Orthophosphate (R00159, EC 3.6.1.5). Catalysed by apyrase: 124682549, 124702510; apyrase: 124647286, 124649011, 124649809, 124672972, 124673422, 124674141, 124675726, 124681545, 124702375.
* UTP => UMP. UTP + H2O <=> UMP + Diphosphate (R00662, EC 3.6.1.9). Catalysed by ectonucleotide pyrophosphatase/phosphodiesterase family member 1/3: 124664908, 124670070, 124670147, 124678945.
* CTP => CMP. CTP + H2O <=> CMP + Diphosphate (R00515, EC 3.6.1.9). Catalysed by ectonucleotide pyrophosphatase/phosphodiesterase family member 1/3: 124664908, 124670070, 124670147, 124678945.
* CTP => CDP. CTP + H2O <=> CDP + Orthophosphate (R00569, EC 3.6.1.5). Catalysed by apyrase: 124682549, 124702510; apyrase: 124647286, 124649011, 124649809, 124672972, 124673422, 124674141, 124675726, 124681545, 124702375.
* XTP => Xanthosine 5'-phosphate. XTP + H2O <=> Xanthosine 5'-phosphate + Diphosphate (R02720, EC 3.6.1.66). Catalysed by XTP/dITP diphosphohydrolase: 124650638.
* dIDP <=> dITP. ATP + dIDP <=> ADP + dITP (R03530, EC 2.7.4.6). Catalysed by nucleoside-diphosphate kinase: 124648080, 124652387, 124654352, 124670324, 124708896.
* dITP => 2'-Deoxyinosine 5'-phosphate. dITP + H2O <=> 2'-Deoxyinosine 5'-phosphate + Diphosphate (R03531, EC 3.6.1.66). Catalysed by XTP/dITP diphosphohydrolase: 124650638.
* 2'-Deoxyinosine 5'-phosphate => Deoxyinosine. 2'-Deoxyinosine 5'-phosphate + H2O <=> Deoxyinosine + Orthophosphate (R12958, EC 3.1.3.5, 3.1.3.89). Catalysed by 5'/3'-nucleotidase: 124665406, 124677566; 5'-deoxynucleotidase: 124665503, 124674340, 124687987, 124691843.
* ITP => IDP. ITP + H2O <=> IDP + Orthophosphate (R00719, EC 3.6.1.5). Catalysed by apyrase: 124682549, 124702510; apyrase: 124647286, 124649011, 124649809, 124672972, 124673422, 124674141, 124675726, 124681545, 124702375.
* IDP <=> ITP. ATP + IDP <=> ADP + ITP (R00722, EC 2.7.4.6). Catalysed by nucleoside-diphosphate kinase: 124648080, 124652387, 124654352, 124670324, 124708896.
* IDP => IMP. IDP + H2O <=> IMP + Orthophosphate (R00961, EC 3.6.1.5). Catalysed by apyrase: 124682549, 124702510; apyrase: 124647286, 124649011, 124649809, 124672972, 124673422, 124674141, 124675726, 124681545, 124702375.
* dAMP <=> dADP. ATP + dAMP <=> ADP + dADP (R01547, EC 2.7.4.3). Catalysed by adenylate kinase: 124670463, 124675014, 124681313, 124683108, 124683209, 124685411, 124691259, 124691304, 124695181, 124695212, 124696034; adenylate kinase: 124654365.
* dAMP => Deoxyadenosine. dAMP + H2O <=> Deoxyadenosine + Orthophosphate (R02088, EC 3.1.3.5, 3.1.3.89). Catalysed by 5'/3'-nucleotidase: 124665406, 124677566; 5'-deoxynucleotidase: 124665503, 124674340, 124687987, 124691843.

[Modules complete in this genome]
* Adenine ribonucleotide biosynthesis, IMP => ADP,ATP (M00049)
* Guanine ribonucleotide biosynthesis, IMP => GDP,GTP (M00050)
* Pyrimidine ribonucleotide biosynthesis, UMP => UDP/UTP,CDP/CTP (M00052)
* Deoxyribonucleotide biosynthesis, ADP/GDP/CDP/UDP => dATP/dGTP/dCTP/dUTP (M00053)
* Pyrimidine deoxyribonucleotide biosynthesis, UDP => dTTP (M00938)
